One subsystem of bin_51_operams (gzampieri/coco_paper), a genome-scale metabolic model of an organism or community that the file does not name: 3 reactions.
The model file names no subsystems; reactions are grouped by the subsystem or pathway that their identifiers have in BiGG, VMH, KEGG or MetaCyc, so a group may be only a fragment of its pathway.

1. Benzoate CoA ligase, EC 6.2.1.25
   ATP + CoA + 4 H+ + Benzoate → AMP + Diphosphate + Benzoyl-CoA  (cytosol)

2. Benzoylsuccinyl-CoA thiolase
   CoA + 4 H+ + O-Succinylbenzoyl-CoA ⇌ Succinyl-CoA + Benzoyl-CoA  (cytosol)

3. Succinyl:benzoate CoA transferase
   4 H+ + Succinyl-CoA + Benzoate ⇌ Succinate + Benzoyl-CoA  (cytosol)

Subsystem: Aromatic Compound degradation